Aminosugar metabolism in Bacteroides fragilis HMW 610
Subsystem of AGORA2 Bacteroides fragilis HMW 610, a genome-scale metabolic model of Bacteroides fragilis HMW 610, version 2.01. It holds 24 reactions and 96 genes.

1. Hexosaminidase (AHEXASE3), EC 3.2.1.52
   N,N-diacetylchitobiose + H2O ⇌ 2 N-acetyl-D-glucosamine  (cytosol)
   Genes: HMPREF1203_RS06890 or HMPREF1203_RS15435 or HMPREF1203_RS08325 or WP_005807599.1 or WP_005811994.1 or HMPREF1203_RS06150 or HMPREF1203_RS15390 or HMPREF1203_RS03840 or WP_005811463.1 or HMPREF1203_RS12815 or WP_005810018.1 or HMPREF1203_RS11250 or HMPREF1203_RS11280 or HMPREF1203_RS21000 or HMPREF1203_RS15420 or HMPREF1203_RS18275 or WP_005805604.1 or WP_005807585.1 or HMPREF1203_RS06155 or HMPREF1203_RS02390 or HMPREF1203_RS11270

2. N-Acetylglucosamine 2-Epimerase (ACGAM2E), EC 5.1.3.8
   N-acetyl-D-glucosamine ⇌ N-acetyl-D-mannosamine  (cytosol)
   Genes: HMPREF1203_RS11165 or WP_005776495.1 or HMPREF1203_RS07475

3. N-acetylneuraminate synthase (ACNAMS), EC 2.5.1.56, 4.1.3.19
   N-acetyl-D-mannosamine + H2O + Phosphoenolpyruvate → N-acetylneuraminate + phosphate  (cytosol)
   Genes: (HMPREF1203_RS15635 or HMPREF1203_RS12400) or (WP_005812398.1 or WP_005809183.1)

4. N-Acetylneuraminate lyase (ACNML), EC 4.1.3.3
   N-acetylneuraminate → N-acetyl-D-mannosamine + Pyruvate  (cytosol)
   Genes: (WP_005808627.1 or WP_005776494.1 or HMPREF1203_RS11160 or HMPREF1203_RS12280) or (HMPREF1203_RS11160 or WP_005776494.1 or WP_005808627.1 or HMPREF1203_RS12280)

5. N-Acetyl-D-Mannosamine Kinase (AMANK), EC 2.7.1.60
   N-acetyl-D-mannosamine + ATP → N-acetyl-D-mannosamine 6-phosphate(2-) + ADP + H+  (cytosol)

6. N-Acetylneuraminate 9-Phosphate Pyruvate-Lyase (Pyruvate-Phosphorylating) (ACNAM9PL), EC 2.5.1.57
   N-acetyl-D-mannosamine 6-phosphate(2-) + H2O + Phosphoenolpyruvate → N-Acetylneuraminate 9-phosphate + phosphate  (cytosol)
   Genes: WP_005809183.1 or WP_005812398.1

7. N-acetylmannosamine 6-phosphate epimerase (AMANAPEr), EC 5.1.3.9
   N-acetyl-D-mannosamine 6-phosphate(2-) ⇌ N-acetyl-D-glucosamine 6-phosphate(2-)  (cytosol)
   Genes: HMPREF1203_RS15630 or WP_005807513.1

8. N-Acetylglucosamine-6-Phosphate Deacetylase (AGDC), EC 3.5.1.25
   N-acetyl-D-glucosamine 6-phosphate(2-) + H2O → Acetate + D-Glucosamine 6-phosphate  (cytosol)
   Genes: WP_005779792.1 or HMPREF1203_RS16180 or WP_005780176.1 or HMPREF1203_RS17800

9. Glucosamine-6-Phosphate Deaminase (G6PDA), EC 3.5.99.6
   D-Glucosamine 6-phosphate + H2O → D-Fructose 6-phosphate + Ammonium  (cytosol)
   Genes: HMPREF1203_RS08095 or WP_005780179.1 or HMPREF1203_RS16175 or WP_005775719.1

10. Glutamine-Fructose-6-Phosphate Transaminase (GF6PTA), EC 2.6.1.16
   D-Fructose 6-phosphate + L-glutamine → D-Glucosamine 6-phosphate + L-glutamate  (cytosol)

11. UDP-N-acetyl-D-glucosamine 2-epimerase (Hydrolysis) (UAG2EMA), EC 3.2.1.183, 5.1.3.14, 5.1.3.7
   H2O + UDP-N-acetyl-alpha-D-glucosamine(2-) ⇌ N-acetyl-D-mannosamine + H+ + UDP  (cytosol)
   Genes: HMPREF1203_RS11935 or HMPREF1203_RS15695 or HMPREF1203_RS09645 or WP_005808184.1 or WP_005776693.1 or WP_005808871.1 or HMPREF1203_RS13590 or HMPREF1203_RS11665 or HMPREF1203_RS02860 or HMPREF1203_RS07355 or WP_005807489.1 or WP_005810310.1 or WP_005808563.1 or HMPREF1203_RS12435 or WP_005811822.1 or WP_005809589.1

12. CMP Sialic Acid Synthase (CMPSAS), EC 2.7.7.43
   N-acetylneuraminate + CTP → CMP-N-acetyl-beta-neuraminate(2-) + Diphosphate  (cytosol)
   Genes: HMPREF1203_RS11255 or HMPREF1203_RS15625 or HMPREF1203_RS04745 or HMPREF1203_RS12395

13. N-Acetyl-D-glucosamine amidohydrolase (ACGAMH)
   N-acetyl-D-glucosamine + H2O → Acetate + D-Glucosamine  (cytosol)
   Genes: HMPREF1203_RS07725

14. Hexokinase (D-Glucosamine:ATP) (HEX10), EC 2.7.1.1, 2.7.1.8
   ATP + D-Glucosamine → ADP + D-Glucosamine 6-phosphate + H+  (cytosol)

15. CDPglucose 4,6-hydro-lyase (CDPGHL), EC 4.2.1.45
   CDPglucose → CDP-4-dehydro-6-deoxy-D-glucose + H2O  (cytosol)
   Genes: (HMPREF1203_RS18560 or HMPREF1203_RS07255) or (HMPREF1203_RS04315 or WP_005811331.1)

16. UDPglucosamine 4-epimerase (G4E)
   UDP-glucosamine ⇌ UDP-galactosamine  (cytosol)
   Genes: HMPREF1203_RS11750 or HMPREF1203_RS12455 or HMPREF1203_RS18495 or WP_005808870.1 or WP_005778195.1 or HMPREF1203_RS09690 or HMPREF1203_RS18615 or WP_005808600.1 or WP_005807493.1 or HMPREF1203_RS08645 or HMPREF1203_RS18565 or WP_005780013.1 or HMPREF1203_RS07365 or WP_005810314.1 or HMPREF1203_RS09695

17. UDP-N-Acetylglucosamine Diphosphorylase (UAGDP), EC 2.7.7.23
   N-Acetyl-D-glucosamine 1-phosphate + H+ + UTP → Diphosphate + UDP-N-acetyl-alpha-D-glucosamine(2-)  (cytosol)
   Genes: 1073386.3.877_5_4.peg

18. UDP-N-acetylglucosamine 2-epimerase (UAG2E), EC 5.1.3.14
   UDP-N-acetyl-alpha-D-glucosamine(2-) ⇌ UDP-N-acetyl-D-mannosamine  (cytosol)
   Genes: HMPREF1203_RS11935 or HMPREF1203_RS15695 or HMPREF1203_RS09645 or WP_005776693.1 or WP_005808184.1 or WP_005808871.1 or HMPREF1203_RS13590 or HMPREF1203_RS11665 or HMPREF1203_RS07355 or HMPREF1203_RS02860 or WP_005807489.1 or WP_005810310.1 or WP_005808563.1 or WP_005811822.1 or HMPREF1203_RS12435 or WP_005809589.1

19. beta-1,4-N-acetylmannosaminyltransferase (UACMAMAT), EC 2.4.1.187
   UDP-N-acetyl-D-mannosamine + Undecaprenyl diphospho N-acetyl-glucosamine ⇌ N-Acetyl-beta-D-mannosaminyl-1,4-N-acetyl-D- glucosaminyldiphosphoundecaprenol + H+ + UDP  (cytosol)
   Genes: HMPREF1203_RS17530

20. UDP-N-acetyl-D-mannosamine oxidoreductase (UACMAMO), EC 1.1.1.336
   H2O + 2 NAD+ + UDP-N-acetyl-D-mannosamine → 3 H+ + 2 NADH + UDP-N-acetyl-D-mannosaminouronate  (cytosol)
   Genes: HMPREF1203_RS02855 or HMPREF1203_RS08620 or WP_005808872.1 or WP_005781671.1

21. UDP-N-Acetylglucosamine 4-Epimerase (UAG4E), EC 5.1.3.7
   UDP-N-acetyl-alpha-D-glucosamine(2-) ⇌ UDP-N-acetyl-D-galactosamine(2-)  (cytosol)
   Genes: HMPREF1203_RS08645 or WP_005807493.1 or HMPREF1203_RS18565 or HMPREF1203_RS18615 or WP_005808600.1 or HMPREF1203_RS09695 or WP_005810314.1 or WP_005780013.1 or HMPREF1203_RS07365 or HMPREF1203_RS11750 or HMPREF1203_RS18495 or HMPREF1203_RS12455 or WP_005808870.1 or WP_005778195.1 or HMPREF1203_RS09690

22. UDP-N-acetylglucosamine acyltransferase (UAGAAT), EC 2.3.1.129
   (R)-3-Hydroxytetradecanoyl-[acyl-carrier protein] + UDP-N-acetyl-alpha-D-glucosamine(2-) ⇌ acyl carrier protein + UDP-3-O-(3-hydroxytetradecanoyl)-N-acetylglucosamine  (cytosol)
   Genes: WP_005812302.1 or WP_005775629.1 or HMPREF1203_RS07720 or HMPREF1203_RS01365

23. UDP-N-acetylglucosamine 1-carboxyvinyltransferase (EC 2.5.1.7) (UAGCVT_r)
   Phosphoenolpyruvate + UDP-N-acetyl-alpha-D-glucosamine(2-) ⇌ phosphate + UDP-N-acetyl-3-O-(1-carboxyvinyl)-D-glucosamine  (cytosol)
   Genes: HMPREF1203_RS13420 or WP_005808243.1

24. UDPgalactopyranose mutase (UDPGALM), EC 5.4.99.9
   UDP-D-galactose(2-) → UDP-D-galacto-1,4-furanose  (cytosol)
   Genes: HMPREF1203_RS01530 or WP_032538303.1

Genes: HMPREF1203_RS11165, WP_005776495.1, HMPREF1203_RS07475, HMPREF1203_RS07725, WP_005809183.1, WP_005812398.1, HMPREF1203_RS15635, HMPREF1203_RS12400, WP_005808627.1, WP_005776494.1, HMPREF1203_RS11160, HMPREF1203_RS12280, WP_005779792.1, HMPREF1203_RS16180, WP_005780176.1, HMPREF1203_RS17800, HMPREF1203_RS06890, HMPREF1203_RS15435, HMPREF1203_RS08325, WP_005807599.1, WP_005811994.1, HMPREF1203_RS06150, HMPREF1203_RS15390, HMPREF1203_RS03840, WP_005811463.1, HMPREF1203_RS12815, WP_005810018.1, HMPREF1203_RS11250, HMPREF1203_RS11280, HMPREF1203_RS21000, HMPREF1203_RS15420, HMPREF1203_RS18275, WP_005805604.1, WP_005807585.1, HMPREF1203_RS06155, HMPREF1203_RS02390, HMPREF1203_RS11270, HMPREF1203_RS15630, WP_005807513.1, HMPREF1203_RS18560, HMPREF1203_RS07255, HMPREF1203_RS04315, WP_005811331.1, HMPREF1203_RS11255, HMPREF1203_RS15625, HMPREF1203_RS04745, HMPREF1203_RS12395, HMPREF1203_RS11750, HMPREF1203_RS12455, HMPREF1203_RS18495, WP_005808870.1, WP_005778195.1, HMPREF1203_RS09690, HMPREF1203_RS18615, WP_005808600.1, WP_005807493.1, HMPREF1203_RS08645, HMPREF1203_RS18565, WP_005780013.1, HMPREF1203_RS07365, WP_005810314.1, HMPREF1203_RS09695, HMPREF1203_RS08095, WP_005780179.1, HMPREF1203_RS16175, WP_005775719.1, HMPREF1203_RS17530, HMPREF1203_RS02855, HMPREF1203_RS08620, WP_005808872.1, WP_005781671.1, HMPREF1203_RS11935, HMPREF1203_RS15695, HMPREF1203_RS09645, WP_005776693.1, WP_005808184.1, WP_005808871.1, HMPREF1203_RS13590, HMPREF1203_RS11665, HMPREF1203_RS07355, HMPREF1203_RS02860, WP_005807489.1, WP_005810310.1, WP_005808563.1, WP_005811822.1, HMPREF1203_RS12435, WP_005809589.1, WP_005812302.1, WP_005775629.1, HMPREF1203_RS07720, HMPREF1203_RS01365, HMPREF1203_RS13420, WP_005808243.1, 1073386.3.877_5_4.peg, HMPREF1203_RS01530, WP_032538303.1